AGORA2 Lactobacillus jensenii 115 3 CHN: Starch and sucrose metabolism
Organism: Lactobacillus jensenii 115 3 CHN
14 reactions and 11 genes.
Reactions are grouped by the subsystem they have in other AGORA2 strains.

reaction | equation | compartment | EC | gene rule | PMID
DEXTRINASE: Maltodextrin glucosidase (dextrin) | Dextrin + 5 H2O => 6 D-glucose | cytoplasm | 3.2.1.20 | HMPREF0974_RS06105 | -
MLTP4: Maltose phosphorylase | Maltose + phosphate <=> beta D-Glucose 1-phosphate + D-glucose | cytoplasm | 2.4.1.8 | (HMPREF0974_RS06115 and (HMPREF0974_RS06115 or WP_006585984.1)) or WP_006586837.1 | -
TREGLUDR2: alpha,alpha-Trehalose:orthophosphate beta-D-glucosyltransferase | phosphate + Trehalose <=> beta D-Glucose 1-phosphate + D-glucose | cytoplasm | 2.4.1.64 | HMPREF0974_RS06115 and (WP_006585984.1 or HMPREF0974_RS06115) | -
S1FBFRCTSLT: Sucrose:sucrose 1F-beta-D-fructosyltransferase | 2 Sucrose <=> 1F-beta-D-Fructosylsucrose + D-glucose | cytoplasm | - | HMPREF0974_RS06280 or WP_006586319.1 | -
FFSD: beta-fructofuranosidase | H2O + Sucrose 6-phosphate => D-Fructose + D-Glucose 6-phosphate | cytoplasm | 3.2.1.26 | HMPREF0974_RS01065 | -
G16BPS: 3 phospho D glyceroyl phosphate alpha D glucose 1 phosphate 6 phosphotransferase | 3-Phospho-D-glyceroyl phosphate + D-Glucose 1-phosphate <=> 3-Phospho-D-glycerate + Alpha-D-Glucose 1,6-bisphosphate | cytoplasm | - | HMPREF0974_RS03780 or WP_006587231.1 | -
ISOMALT: Isomaltose 6-alpha-D-glucanohydrolase | H2O + Isomaltose, Brachiose => 2 D-glucose | cytoplasm | 3.2.1.10 | HMPREF0974_RS06105 | -
MALT6PH: maltose-6-phosphate hydrolase | H2O + Maltose 6-phosphate => D-Glucose 6-phosphate + D-glucose | cytoplasm | 3.2.1.122 | HMPREF0974_RS07425 | -
MLTG5: Maltodextrin glucosidase (maltoheptaose) | H2O + maltoheptaose => D-glucose + Maltohexaose | cytoplasm | 3.2.1.1 | HMPREF0974_RS06105 | -
MLTG4: Maltodextrin glucosidase (maltohexaose) | H2O + Maltohexaose => D-glucose + maltopentaose | cytoplasm | 3.2.1.1 | HMPREF0974_RS06105 | -
MLTG3: Maltodextrin glucosidase (maltopentaose) | H2O + maltopentaose => D-glucose + Maltotetraose | cytoplasm | 3.2.1.1 | HMPREF0974_RS06105 | -
MLTG2: Maltodextrin glucosidase (maltotetraose) | H2O + Maltotetraose => D-glucose + maltotriose | cytoplasm | 3.2.1.1 | HMPREF0974_RS06105 | -
MLTG1: Maltodextrin Glucosidase (Maltotriose) | H2O + maltotriose => D-glucose + Maltose | cytoplasm | 3.2.1.20 | HMPREF0974_RS06105 | -
MALT: Alpha-Glucosidase | H2O + Maltose => 2 D-glucose | cytoplasm | 3.2.1.20 | HMPREF0974_RS06105 or HMPREF0974_RS07475 | -

Genes: HMPREF0974_RS06105, HMPREF0974_RS01065, HMPREF0974_RS03780, WP_006587231.1, HMPREF0974_RS07475, HMPREF0974_RS07425, HMPREF0974_RS06115, WP_006585984.1, WP_006586837.1, HMPREF0974_RS06280, WP_006586319.1